One subsystem of Path2Models BMID000000141062, a genome-scale metabolic model of Klebsiella pneumoniae subsp. pneumoniae (strain HS11286): 12 reactions and 11 genes.
The model assigns no subsystems; reactions are grouped by the KEGG pathway of their KEGG reaction, so a group may be only a fragment of its pathway. Arrows are two-way because the pipeline did not curate directions.

- H(+) + ATP + flavin mononucleotide ⇌ diphosphate(3-) + FAD in the intracellular. ATP:FMN adenylyltransferase (EC 2.7.7.2), encoded by KPHS_07300. KEGG R00161.
- 3 H2O + GTP ⇌ 2 H(+) + diphosphate(3-) + formate + 2,5-diamino-4-hydroxy-6-(5-phosphonatoribosylamino)pyrimidine(3-) in the intracellular. GTP 7,8-8,9-dihydrolase (diphosphate-forming) (EC 3.5.4.25), encoded by KPHS_21800. KEGG R00425.
- H(+) + H2O + 2,5-diamino-4-hydroxy-6-(5-phosphonatoribosylamino)pyrimidine(3-) ⇌ NH4(+) + 5-amino-6-(5-phospho-D-ribosylamino)uracil in the intracellular. 2,5-Diamino-6-hydroxy-4-(5-phosphoribosylamino)-pyrimidine 2-aminohydrolase (EC 3.5.4.26), encoded by KPHS_11060. KEGG R03459.
- H(+) + 5-amino-6-(5-phospho-D-ribosylamino)uracil + NADPH ⇌ 5-amino-6-(5-phospho-D-ribitylamino)uracil + NADP(+) in the intracellular. 5-amino-6-(5-phosphoribitylamino)uracil:NADP+ 1'-oxidoreductase (EC 1.1.1.193), encoded by KPHS_11060. KEGG R03458.
- 2 H(+) + flavin mononucleotide + NADPH ⇌ FMNH2 + NADP(+) in the intracellular. FMNH2:NADP+ oxidoreductase (EC 1.5.1.-, 1.5.1.29, 1.5.1.38, 1.5.1.39), encoded by KPHS_18530 or KPHS_01840. KEGG R05706.
- 2 H(+) + NADH(2-) + flavin mononucleotide ⇌ FMNH2 + NAD(+) in the intracellular. FMNH2:NAD+ oxidoreductase (EC 1.5.1.-, 1.5.1.29, 1.5.1.39, 1.5.1.41, 1.5.1.42), encoded by KPHS_01840 or KPHS_18530. KEGG R05705.
- H(+) + 1-deoxy-L-glycero-tetrulose 4-phosphate + formate ⇌ D-ribulose 5-phosphate(2-) in the intracellular. D-ribulose 5-phosphate formate-lyase (L-3,4-dihydroxybutan-2-one 4-phosphate-forming) (EC 4.1.99.12), encoded by KPHS_45810. KEGG R07281.
- H2O + flavin mononucleotide ⇌ riboflavin + phosphate in the intracellular. riboflavin-5-phosphate phosphohydrolase (acid optimum) (EC 3.1.3.-, 3.1.3.2), encoded by KPHS_02790 or KPHS_14650 or KPHS_21000. KEGG R00548.
- H(+) + flavin mononucleotide + ADP ⇌ riboflavin + ATP in the intracellular. ATP:riboflavin 5'-phosphotransferase (EC 2.7.1.26), encoded by KPHS_07300. KEGG R00549.
- H(+) + riboflavin + 5-amino-6-(D-ribitylamino)uracil ⇌ H(+) + 2 6,7-dimethyl-8-(1-D-ribityl)lumazine in the intracellular. 6,7-Dimethyl-8-(1-D-ribityl)lumazine:6,7-dimethyl-8-(1-D-ribityl)lumazine 2,3-butanediyltransferase (EC 2.5.1.9), encoded by KPHS_29810. KEGG R00066.
- H(+) + 6,7-dimethyl-8-(1-D-ribityl)lumazine + 2 H2O + phosphate ⇌ H(+) + 1-deoxy-L-glycero-tetrulose 4-phosphate + 5-amino-6-(D-ribitylamino)uracil in the intracellular. 5-amino-6-(D-ribitylamino)uracil butanedionetransferase (EC 2.5.1.78, 2.5.1.9), encoded by KPHS_11070. KEGG R04457.
- H(+) + CDP + flavin mononucleotide ⇌ riboflavin + CTP(3-) in the intracellular. CTP:riboflavin 5'-phosphotransferase (EC 2.7.1.161), encoded by KPHS_07300. KEGG R08574.

Subsystem: Riboflavin metabolism